The Consensus Genome-Scale Metabolic Model of Yeast (hongzhonglu/digital_cell_course): N-glycan biosynthesis
Organism: Saccharomyces cerevisiae S288C
8 reactions and 18 genes.

- beta-D-mannosyldiacetylchitobiosyldiphosphodolichol + GDP-alpha-D-mannose + H+ → alpha-D-mannosyl-beta-D-mannosyldiacetylchitobiosyldiphosphodolichol + GDP in the Golgi. alpha 1,2-mannosyltransferase (EC 2.4.1.-), encoded by KTR4 or KTR3 or KRE2 or YUR1 or KTR2 or KTR5 or KTR1 or KTR6. PMID 14752117, 21623372, 8631921, 9020857. model.S(604,171) curated (PR #222)
- dolichyl phosphate [cytoplasm] + GDP-alpha-D-mannose [cytoplasm] → dolichyl D-mannosyl phosphate [endoplasmic reticulum] + GDP [cytoplasm] + H+ [cytoplasm]. dolichyl-phosphate D-mannosyltransferase (EC 2.4.1.83), encoded by DPM1. model.S(601,318) curated (PR #222)
- dolichyl D-mannosyl phosphate → dolichyl phosphate + mannan in the endoplasmic reticulum. dolichyl-phosphate-mannose--protein mannosyltransferase (EC 2.4.1.109), encoded by (PMT2 and PMT1) or PMT5 or PMT4 or PMT3. model.S(602,319) curated (PR #222)
- H+ + Dolichyl beta-D-glucosyl phosphate + G00007 ⇌ dolichyl phosphate + G10598 in the endoplasmic reticulum. dolichyl beta-D-glucosyl phosphate:D-Man-alpha-(1->2)-D-Man-alpha-(1->2)-D-Man-alpha-(1->3)-[D-Man-alpha-(1->2)-D-Man-alpha-(1->3)-[D-Man-alpha-(1->2)-D-Man-alpha-(1->6)]-D-Man-alpha-(1->6)]-D-Man-beta-(1->4)-D-GlcNAc-beta-(1->4)-D-GlcNAc-diphosphodolichol alpha-1,3-glucosyltransferase (EC 2.4.1.267), encoded by ALG6. added after new annotation (PR #142) | model.S(602,3681) curated (PR #222)
- dolichyl phosphate + UDP-D-glucose ⇌ 2 H+ + UDP + Dolichyl beta-D-glucosyl phosphate in the endoplasmic reticulum. UDPglucose:dolichyl-phosphate beta-D-glucosyltransferase (EC 2.4.1.117), encoded by ALG5. added after new annotation (PR #142) | MetaNetX ID curated (PR #220) | model.S(602,3689) curated (PR #222)
- GDP-alpha-D-mannose + G10694 ⇌ H+ + GDP + G01813 in the endoplasmic reticulum. Initiation-specific alpha-1,6-mannosyltransferase (EC 2.4.1.232) (Outer chain elongation protein 1), encoded by OCH1. added after new annotation (PR #142)
- 2 GDP-alpha-D-mannose + G00005 ⇌ 2 H+ + 2 GDP + G10526 in the endoplasmic reticulum. GDP-mannose:glycolipid 1,2-alpha-D-mannosyltransferase (EC 2.4.1.131), encoded by ALG11. added after new annotation (PR #142)
- 2 GDP-alpha-D-mannose + G10526 ⇌ 2 H+ + 2 GDP + G00006 in the endoplasmic reticulum. GDP-mannose:glycolipid 1,2-alpha-D-mannosyltransferase (EC 2.4.1.131), encoded by ALG11. added after new annotation (PR #142)